BLOOD GROUP SYNTHESIS in an organism or community that the file does not name
Subsystem of AUG25_reduced_model_CF_ZeLa_P4_Bio147 (LewisLabUCSD/iCHO3K), a genome-scale metabolic model of an organism or community that the file does not name. It holds 6 reactions and 13 genes.

- udp-n-acetyl-d-glucosamine + galactosyl glucosyl ceramide → H+ + udp c9h11n2o12p2 + n-acetyl-beta-d-glucosaminyl-(1->3)-beta-d-galactosyl-(1->4)-beta-d-glucosylceramide in the Golgi apparatus. UDP-GlcNAc:betaGal beta-1,3-N-acetylglucosaminyltransferase 5, encoded by B3gnt5.
- udpgalactose + n-acetyl-beta-d-glucosaminyl-(1->3)-beta-d-galactosyl-(1->4)-beta-d-glucosylceramide → H+ + udp c9h11n2o12p2 + lactoneotetraosylceramide in the Golgi apparatus. UDP-GlcNAc:betaGal beta-1,3-N-acetylglucosaminyltransferase 3, Golgi apparatus, encoded by B4galt1 or B4galt2 or B4galt3 or B4galt4 or B3gnt3.
- lactoneotetraosylceramide + udp-n-acetyl-d-glucosamine → H+ + udp c9h11n2o12p2 + nlc5cer in the Golgi apparatus. UDP-GlcNAc:betaGal beta-1,3-N-acetylglucosaminyltransferase 1, encoded by B3gnt2 or B3gnt4 or B3gnt3.
- udpgalactose + nlc5cer → H+ + udp c9h11n2o12p2 + nLc6Cer in the Golgi apparatus. UDP-GlcNAc:betaGal beta-1,3-N-acetylglucosaminyltransferase 3, Golgi apparatus, encoded by B4galt1 or B4galt3 or B4galt4 or B3gnt3.
- nLc6Cer + gdp-l-fucose → H+ + vi2fuc-nlc6 + gdp c10h12n5o11p2 in the Golgi apparatus. Galactoside 2-alpha-L-fucosyltransferase 1, encoded by Fut1 or Fut2 or Fut10 or Fut11.
- udpgalactose + vi2fuc-nlc6 → H+ + udp c9h11n2o12p2 + (gal)4 (glc)1 (glcnac)2 (lfuc)1 (cer)1 (14) in the Golgi apparatus. ABO blood group (transferase A, alpha 1-3-N-acetylgalactosaminyltransferase; transferase B, alpha 1-3-galactosyltransferase), encoded by Abo.